Duganella_sp_CF402_proteins_newids (pranjan77/syncom_tests): Folate Metabolism
Organism: Duganella sp. CF402
4 reactions and 2 genes.
The model file names no subsystems; reactions are grouped by the subsystem or pathway that their identifiers have in BiGG, VMH, KEGG or MetaCyc, so a group may be only a fragment of its pathway.

1. Aminomethyltransferase (FOMETRi), EC 2.1.2.10
   5-Formyltetrahydrofolate + H+ -> H2O + 5,10-Methenyltetrahydrofolate  (cytosol)
   Genes: Duganella_sp_CF402_Ga0066743_1450

2. Methenyltetrahydrofolate cyclohydrolase (MTHFC), EC 1.5.1.15, 3.5.4.9
   H2O + 5,10-Methenyltetrahydrofolate <-> 10-Formyltetrahydrofolate + H+  (cytosol)
   Genes: Duganella_sp_CF402_Ga0066743_2706

3. Methenyltetrahydrofolate cyclohydrolase (MTHFC_1), EC 1.5.1.15, 3.5.4.9
   H2O + 5,10-Methenyltetrahydrofolate -> 10-Formyltetrahydrofolate + H+  (cytosol)

4. Formate-tetrahydrofolate ligase (FTHFLi), EC 6.3.4.3
   ATP + Formate + 5,6,7,8-Tetrahydrofolate -> 10-Formyltetrahydrofolate + ADP + Phosphate  (cytosol)

Genes: Duganella_sp_CF402_Ga0066743_1450, Duganella_sp_CF402_Ga0066743_2706